Pantothenate and CoA biosynthesis - Salmonella enterica subsp. enterica serovar Typhimurium SL1344
KEGG pathway sey00770
Organism: Salmonella enterica subsp. enterica serovar Typhimurium SL1344 (Prokaryotes > Bacteria > Enterobacteria > Salmonella)
Projected from a reference pathway through KEGG orthologs, so not all of it need apply to this organism.
Class: Metabolism > Metabolism of cofactors and vitamins

Pantothenate biosynthesis, valine/L-aspartate => pantothenate (module M00119, complete in this genome)
1) L-Valine <=> 3-Methyl-2-oxobutanoic acid. L-Valine + 2-Oxoglutarate <=> 3-Methyl-2-oxobutanoic acid + L-Glutamate (R01214, EC 2.6.1.42). Catalysed by branched-chain amino acid aminotransferase: ilvE (SL1344_3863).
2) 3-Methyl-2-oxobutanoic acid => 2-Dehydropantoate. 5,10-Methylenetetrahydrofolate + 3-Methyl-2-oxobutanoic acid + H2O <=> Tetrahydrofolate + 2-Dehydropantoate (R01226, EC 2.1.2.11). Catalysed by 3-methyl-2-oxobutanoate hydroxymethyltransferase: panB (SL1344_0183).
3) 2-Dehydropantoate <=> (R)-Pantoate. (R)-Pantoate + NADP+ <=> 2-Dehydropantoate + NADPH + H+ (R02472, EC 1.1.1.169). Catalysed by 2-dehydropantoate 2-reductase: apbA (SL1344_0428), SL1344_2535.
4) New starting compound: L-Aspartate => beta-Alanine. L-Aspartate <=> beta-Alanine + CO2 (R00489, EC 4.1.1.11). Catalysed by aspartate 1-decarboxylase: panD (SL1344_0181).
5) (R)-Pantoate + beta-Alanine => Pantothenate. ATP + (R)-Pantoate + beta-Alanine <=> AMP + Diphosphate + Pantothenate (R02473, EC 6.3.2.1). Catalysed by pantoate--beta-alanine ligase: panC (SL1344_0182).

Coenzyme A biosynthesis, pantothenate => CoA (module M00120, complete in this genome)
1) Pantothenate => D-4'-Phosphopantothenate. ATP + Pantothenate <=> ADP + D-4'-Phosphopantothenate (R03018, EC 2.7.1.33). Catalysed by type I pantothenate kinase: coaA (SL1344_4083).
2) D-4'-Phosphopantothenate => (R)-4'-Phosphopantothenoyl-L-cysteine. CTP + D-4'-Phosphopantothenate + L-Cysteine <=> CMP + Diphosphate + (R)-4'-Phosphopantothenoyl-L-cysteine (R04231, EC 6.3.2.5). Catalysed by phosphopantothenoylcysteine decarboxylase / phosphopantothenate---cysteine ligase: dfp (SL1344_3696).
3) (R)-4'-Phosphopantothenoyl-L-cysteine => Pantetheine 4'-phosphate. (R)-4'-Phosphopantothenoyl-L-cysteine <=> Pantetheine 4'-phosphate + CO2 (R03269, EC 4.1.1.36). Catalysed by phosphopantothenoylcysteine decarboxylase / phosphopantothenate---cysteine ligase: dfp.
4) Pantetheine 4'-phosphate <=> Dephospho-CoA. ATP + Pantetheine 4'-phosphate <=> Diphosphate + Dephospho-CoA (R03035, EC 2.7.7.3). Catalysed by pantetheine-phosphate adenylyltransferase: coaD (SL1344_3691).
5) Dephospho-CoA => CoA. ATP + Dephospho-CoA <=> ADP + CoA (R00130, EC 2.7.1.24). Catalysed by dephospho-CoA kinase: coaE (SL1344_0140).

Further reactions
* Pantetheine 4'-phosphate <=> Dephospho-CoA. Dephospho-CoA + H2O <=> Pantetheine 4'-phosphate + AMP (R03036, EC 3.6.1.9). Catalysed by nucleoside triphosphate diphosphatase: mazG (SL1344_2933).
* CoA + Apo-[acyl-carrier protein] => Acyl-carrier protein + Adenosine 3',5'-bisphosphate. CoA + Apo-[acyl-carrier protein] <=> Adenosine 3',5'-bisphosphate + Acyl-carrier protein (R01625, EC 2.7.8.7, 2.7.8.-). Catalysed by holo-[acyl-carrier protein] synthase: acpS (SL1344_2539); 4'-phosphopantetheinyl transferase: acpT (SL1344_3548).
* Acyl-carrier protein => Pantetheine 4'-phosphate + Apo-[acyl-carrier protein]. Acyl-carrier protein + H2O <=> Pantetheine 4'-phosphate + Apo-[acyl-carrier protein] (R01623, EC 3.1.4.14). Catalysed by acyl carrier protein phosphodiesterase: yajB (SL1344_0398).
* Pyruvate => (S)-2-Acetolactate. (S)-2-Acetolactate + CO2 <=> 2 Pyruvate (R00226, EC 2.2.1.6). Catalysed by acetolactate synthase I/II/III large subunit: ilvI (SL1344_0116), ilvG (SL1344_3861), ilvB (SL1344_3762); acetolactate synthase I/III small subunit: ilvH (SL1344_0117), ilvN (SL1344_3761); acetolactate synthase II small subunit: ilvM (SL1344_3862).
* (S)-2-Acetolactate => (R)-2,3-Dihydroxy-3-methylbutanoate. (R)-2,3-Dihydroxy-3-methylbutanoate + NADP+ <=> (S)-2-Acetolactate + NADPH + H+ (R04439, EC 1.1.1.86). Catalysed by ketol-acid reductoisomerase: ilvC (SL1344_3869).
* (R)-2,3-Dihydroxy-3-methylbutanoate => 3-Methyl-2-oxobutanoic acid. (R)-2,3-Dihydroxy-3-methylbutanoate <=> 3-Methyl-2-oxobutanoic acid + H2O (R04441, EC 4.2.1.9). Catalysed by dihydroxy-acid dehydratase: ilvD (SL1344_3864), SL1344_3498.
* 5,6-Dihydrouracil <=> Uracil. 5,6-Dihydrouracil + NAD+ <=> Uracil + NADH + H+ (R00977, EC 1.3.1.1). Catalysed by dihydropyrimidine dehydrogenase (NAD+) subunit PreT: SL1344_2163; dihydropyrimidine dehydrogenase (NAD+) subunit PreA: yeiA (SL1344_2164).
* Pantetheine => Pantetheine 4'-phosphate. ATP + Pantetheine <=> ADP + Pantetheine 4'-phosphate (R02971, EC 2.7.1.33). Catalysed by type I pantothenate kinase: coaA.
* N-((R)-Pantothenoyl)-L-cysteine => (R)-4'-Phosphopantothenoyl-L-cysteine. ATP + N-((R)-Pantothenoyl)-L-cysteine <=> ADP + (R)-4'-Phosphopantothenoyl-L-cysteine (R04391, EC 2.7.1.33). Catalysed by type I pantothenate kinase: coaA.

Modules complete in this genome
* Valine/isoleucine biosynthesis, pyruvate => valine / 2-oxobutanoate => isoleucine (M00019)
* Pantothenate biosynthesis, valine/L-aspartate => pantothenate (M00119)
* Coenzyme A biosynthesis, pantothenate => CoA (M00120)
